KBase model GCF_000439455.1: Pentose and glucuronate interconversions
Organism: Spiroplasma diminutum CUAS-1
4 reactions and 1 gene.
The model file names no subsystems; reactions are grouped by the subsystem or pathway that their identifiers have in BiGG, VMH, KEGG or MetaCyc, so a group may be only a fragment of its pathway.

1. L-Arabitol:NADP+ 1-oxidoreductase, EC 1.1.1.21
   NADP + L-Lyxitol <-> NADPH + H+ + L-Arabinose  (cytosol)
   Genes: SDIMI_RS02730
   KEGG R01759

2. 2,5-dioxopentanoate:NADP+ 5-oxidoreductase, EC 1.2.1.26, 1.2.1.3
   H2O + NADP + 2,5-Dioxopentanoate -> NADPH + 2-Oxoglutarate + 2 H+  (cytosol)
   KEGG R00264

3. ATP:D-ribulose 5-phosphotransferase, EC 2.7.1.16, 2.7.1.47
   ADP + H+ + D-Ribulose5-phosphate -> ATP + D-Ribulose  (cytosol)
   KEGG R01526

4. UTP:alpha-D-glucose-1-phosphate uridylyltransferase, EC 2.7.7.9
   PPi + UDP-glucose -> UTP + Glucose-1-phosphate  (cytosol)
   KEGG R00289